AGORA2 Helicobacter pylori GAM244Ai: Thiamine metabolism
Organism: Helicobacter pylori GAM244Ai
7 reactions and 10 genes.
Reactions are grouped by the subsystem they have in other AGORA2 strains.

1. hydroxyethylthiazole kinase (HETZK), EC 2.7.1.50
   4-Methyl-5-(2-hydroxyethyl)-thiazole + ATP → 4-Methyl-5-(2-phosphoethyl)-thiazole + ADP + H+  (cytoplasm)
   Genes: HMPREF1407_RS00895 or WP_001944042.1
   MetaNetX MNXR2946

2. thiamine-phosphate diphosphorylase (TMPPP), EC 2.5.1.3
   2-Methyl-4-amino-5-hydroxymethylpyrimidine diphosphate + 4-Methyl-5-(2-phosphoethyl)-thiazole + H+ → Diphosphate + Thiamin monophosphate  (cytoplasm)
   Genes: HMPREF1407_RS00885
   MetaNetX MNXR55960

3. Thiamine-phosphate diphosphorylase (TMPPP_1)
   2-Methyl-4-amino-5-hydroxymethylpyrimidine diphosphate + 4-Methyl-5-[2-(phosphonooxy)ethyl]-1,3-thiazole-2-carboxylate + 2 H+ ⇌ CO2 + Diphosphate + Thiamin monophosphate  (cytoplasm)
   Genes: 1159035.3.177_5.peg

4. hydroxymethylpyrimidine kinase (ATP) (HMPK1), EC 2.7.1.49
   4-Amino-5-hydroxymethyl-2-methylpyrimidine + ATP → 4-Amino-2-methyl-5-phosphomethylpyrimidine + ADP + H+  (cytoplasm)
   Genes: HMPREF1407_RS00890
   MetaNetX MNXR2985

5. phosphomethylpyrimidine kinase (PMPK), EC 2.7.4.7
   4-Amino-2-methyl-5-phosphomethylpyrimidine + ATP → 2-Methyl-4-amino-5-hydroxymethylpyrimidine diphosphate + ADP  (cytoplasm)
   Genes: 1159035.3.178_18.peg
   MetaNetX MNXR69768

6. thiazole phosphate synthesis (THZPSN)
   ATP + L-cysteine + 1-deoxy-D-xylulose 5-phosphate + L-tyrosine → 4-Hydroxy-benzyl alcohol + 4-Methyl-5-(2-phosphoethyl)-thiazole + L-alanine + AMP + CO2 + H2O + H+ + Diphosphate  (cytoplasm)
   Genes: unknown genes and (HMPREF1407_RS00130 or HMPREF1407_RS04685) and unknown gene and HMPREF1407_RS00725 and unknown gene
   MetaNetX MNXR69971

7. Thiamin Pyrophosphokinase (Ec 2.7.6.2) (TMDPK)
   ATP + Thiamin → AMP + H+ + Thiamine diphosphate  (cytoplasm)
   Genes: HMPREF1407_RS04870
   KEGG R00619; MetaNetX MNXR104886

Genes: HMPREF1407_RS00895, WP_001944042.1, HMPREF1407_RS00890, 1159035.3.178_18.peg, HMPREF1407_RS00130, HMPREF1407_RS04685, HMPREF1407_RS00725, HMPREF1407_RS04870, HMPREF1407_RS00885, 1159035.3.177_5.peg